EMBL GEMs Helicobacter rodentium ATCC 700285: Reactions with no subsystem
Organism: Helicobacter rodentium ATCC 700285
7 reactions and 2 genes.

1. Arsenate reductase (thioredoxin) (ASR2), EC 1.20.4.4
   Arsenate + Reduced thioredoxin → Arsenite + H2O + Oxidized thioredoxin  (cytosol)

2. KDOCT, EC 2.7.7.38
   CTP + 3-Deoxy-D-manno-2-octulosonate → CMP-3-deoxy-D-manno-octulosonate + Diphosphate  (cytosol)
   Genes: kdsB [WP_026943643_1]

3. Phosphonate hydrogenase (periplasm) (PPTHpp)
   H2O + Phosphonate → H2 + Phosphate  (periplasm)

4. SCYSSL (SCYSSL_1)
   2 Reduced glutathione + S-Sulfo-L-cysteine ⇌ L-Cysteine + Oxidized glutathione + H+ + Sulfite  (cytosol)

5. Cysteine lyase (nadph) (CYSLY3)
   L-Cysteine + H+ + NADPH → L-Alanine + Hydrogen sulfide + NADP+  (cytosol)
   Genes: BS85_RS0106755 [WP_026944124_1]

6. Biomass reaction (Growth)
   0.000215957 10-Formyltetrahydrofolate + 0.497466 L-Alanine + 0.000215957 S-Adenosyl-L-methionine + 0.286451 L-Arginine + 0.233442 L-Asparagine + 0.233442 L-Aspartate + 52.4155 ATP + 0.00504062 Calcium + 0.00504062 Chloride + 0.000557809 CoA + 9.68419e-05 Co2+ + 0.129292 CTP + 0.000686609 Cu2+ + 0.0886878 L-Cysteine + 0.0253397 DATP + 0.0261638 DCTP + 0.0261638 DGTP + 0.0253397 DTTP + 0.000215957 FAD + 0.00650293 Fe2+ + 0.00756142 Fe3+ + 0.254849 L-Glutamine + 0.254849 L-Glutamate + 0.59329 Glycine + 0.208303 GTP + 47.0666 H2O + 0.0917461 L-Histidine + 0.281354 L-Isoleucine + 0.189029 Potassium + 0.436303 L-Leucine + 0.332324 L-Lysine + 0.148832 L-Methionine + 0.00840103 Magnesium + 0.000215957 5,10-Methylenetetrahydrofolate + 0.000669178 Mn2+ + 9.68419e-05 Menaquinol 8 + 0.00177318 NAD+ + 0.000432883 NADP+ + 0.179414 L-Phenylalanine + 0.214074 L-Proline + 0.000215957 Pyridoxal 5'-phosphate + 0.000215957 Riboflavin + 0.208977 L-Serine + 0.004201 Sulfate + 0.000215957 5,6,7,8-Tetrahydrofolate + 0.000215957 Thiamine diphosphate + 0.245675 L-Threonine + 0.0550478 L-Tryptophan + 0.133541 L-Tyrosine + 0.0968419 Undecaprenyl-diphospho-N-acetylmuramoyl-(N-acetylglucosamine)-L-ala-D-glu-meso-2,6-diaminopimeloyl-D-ala-D-ala + 0.139553 UTP + 0.409798 L-Valine + 0.000330231 Zinc → 52.2462 ADP + 52.2462 H+ + 52.242 Phosphate + 0.749462 Diphosphate  (cytosol)

7. Sulfite reductase (ferredoxin dependent) (SULR3_1)
   8 H+ + Sulfite + 3 Ferredoxin (reduced form 4:2) → 3 H2O + Hydrogen sulfide + 3 Ferredoxin (oxidized form 4:2)  (cytosol)

Genes: BS85_RS0106755, kdsB